# Biosynthesis of secondary metabolites - Pseudomonas sp. TCU-HL1 (part 1 of 3)
KEGG pathway pset01110
Organism: Pseudomonas sp. TCU-HL1 (Prokaryotes > Bacteria > other Gammaproteobacteria > Pseudomonas)
The steps and any description are KEGG's general ones. This genome's genes are matched to them by orthology.
Class: Pathway map

## Valine/isoleucine biosynthesis, pyruvate => valine / 2-oxobutanoate => isoleucine (module M00019, complete in this genome)
1) Pyruvate <=> (S)-2-Acetolactate. (S)-2-Acetolactate + CO2 <=> 2 Pyruvate (R00226, EC 2.2.1.6). Catalysed by acetolactate synthase I/II/III large subunit: THL1_2739, THL1_2811, THL1_3360, THL1_4879; acetolactate synthase I/III small subunit: THL1_4878.
2) (S)-2-Acetolactate <=> 3-Hydroxy-3-methyl-2-oxobutanoic acid (R05071, EC 1.1.1.86). Catalysed by ketol-acid reductoisomerase: THL1_4876.
3) 3-Hydroxy-3-methyl-2-oxobutanoic acid <=> (R)-2,3-Dihydroxy-3-methylbutanoate. (R)-2,3-Dihydroxy-3-methylbutanoate + NADP+ <=> 3-Hydroxy-3-methyl-2-oxobutanoic acid + NADPH + H+ (R04440, EC 1.1.1.86). Catalysed by ketol-acid reductoisomerase: THL1_4876.
- Alternative to steps 2-3: (S)-2-Acetolactate => (R)-2,3-Dihydroxy-3-methylbutanoate. (R)-2,3-Dihydroxy-3-methylbutanoate + NADP+ <=> (S)-2-Acetolactate + NADPH + H+ (R04439, EC 1.1.1.86). Catalysed by ketol-acid reductoisomerase: THL1_4876.
4) (R)-2,3-Dihydroxy-3-methylbutanoate <=> 3-Methyl-2-oxobutanoic acid. (R)-2,3-Dihydroxy-3-methylbutanoate <=> 3-Methyl-2-oxobutanoic acid + H2O (R04441, EC 4.2.1.9). Catalysed by dihydroxy-acid dehydratase: THL1_209.
5) 3-Methyl-2-oxobutanoic acid <=> L-Valine. L-Valine + 2-Oxoglutarate <=> 3-Methyl-2-oxobutanoic acid + L-Glutamate (R01214, EC 2.6.1.42). Catalysed by branched-chain amino acid aminotransferase: THL1_5276.
6) New starting compound: 2-Oxobutanoate <=> (S)-2-Aceto-2-hydroxybutanoate. Pyruvate + 2-Oxobutanoate <=> (S)-2-Aceto-2-hydroxybutanoate + CO2 (R08648, EC 2.2.1.6). Catalysed by acetolactate synthase I/II/III large subunit: THL1_2739, THL1_2811, THL1_3360, THL1_4879; acetolactate synthase I/III small subunit: THL1_4878.
7) (S)-2-Aceto-2-hydroxybutanoate <=> (R)-3-Hydroxy-3-methyl-2-oxopentanoate (R05069, EC 1.1.1.86). Catalysed by ketol-acid reductoisomerase: THL1_4876.
8) (R)-3-Hydroxy-3-methyl-2-oxopentanoate <=> (R)-2,3-Dihydroxy-3-methylpentanoate. (R)-2,3-Dihydroxy-3-methylpentanoate + NADP+ <=> (R)-3-Hydroxy-3-methyl-2-oxopentanoate + NADPH + H+ (R05068, EC 1.1.1.86). Catalysed by ketol-acid reductoisomerase: THL1_4876.
9) (R)-2,3-Dihydroxy-3-methylpentanoate <=> (S)-3-Methyl-2-oxopentanoic acid. (R)-2,3-Dihydroxy-3-methylpentanoate <=> (S)-3-Methyl-2-oxopentanoic acid + H2O (R05070, EC 4.2.1.9). Catalysed by dihydroxy-acid dehydratase: THL1_209.
10) (S)-3-Methyl-2-oxopentanoic acid <=> L-Isoleucine. L-Isoleucine + 2-Oxoglutarate <=> (S)-3-Methyl-2-oxopentanoic acid + L-Glutamate (R02199, EC 2.6.1.42). Catalysed by branched-chain amino acid aminotransferase: THL1_5276.

## Histidine biosynthesis, PRPP => histidine (module M00026, complete in this genome)
1) 5-Phospho-alpha-D-ribose 1-diphosphate <=> 1-(5-Phospho-D-ribosyl)-ATP. 1-(5-Phospho-D-ribosyl)-ATP + Diphosphate <=> ATP + 5-Phospho-alpha-D-ribose 1-diphosphate (R01071, EC 2.4.2.17). Catalysed by ATP phosphoribosyltransferase: THL1_1086; ATP phosphoribosyltransferase regulatory subunit: THL1_5205.
2) 1-(5-Phospho-D-ribosyl)-ATP <=> Phosphoribosyl-AMP. 1-(5-Phospho-D-ribosyl)-ATP + H2O <=> Phosphoribosyl-AMP + Diphosphate (R04035, EC 3.6.1.31). Catalysed by phosphoribosyl-ATP pyrophosphohydrolase: THL1_5329.
3) Phosphoribosyl-AMP <=> 5-(5-Phospho-D-ribosylaminoformimino)-1-(5-phosphoribosyl)-imidazole-4-carboxamide. Phosphoribosyl-AMP + H2O <=> 5-(5-Phospho-D-ribosylaminoformimino)-1-(5-phosphoribosyl)-imidazole-4-carboxamide (R04037, EC 3.5.4.19). Catalysed by phosphoribosyl-AMP cyclohydrolase: THL1_5328.
4) 5-(5-Phospho-D-ribosylaminoformimino)-1-(5-phosphoribosyl)-imidazole-4-carboxamide <=> N-(5'-Phospho-D-1'-ribulosylformimino)-5-amino-1-(5''-phospho-D-ribosyl)-4-imidazolecarboxamide (R04640, EC 5.3.1.16). Catalysed by phosphoribosylformimino-5-aminoimidazole carboxamide ribotide isomerase: THL1_5392.
5) N-(5'-Phospho-D-1'-ribulosylformimino)-5-amino-1-(5''-phospho-D-ribosyl)-4-imidazolecarboxamide <=> D-erythro-1-(Imidazol-4-yl)glycerol 3-phosphate. N-(5'-Phospho-D-1'-ribulosylformimino)-5-amino-1-(5''-phospho-D-ribosyl)-4-imidazolecarboxamide + L-Glutamine <=> D-erythro-1-(Imidazol-4-yl)glycerol 3-phosphate + 1-(5'-Phosphoribosyl)-5-amino-4-imidazolecarboxamide + L-Glutamate (R04558, EC 4.3.2.10). Catalysed by imidazole glycerol-phosphate synthase subunit HisF: THL1_5391; imidazole glycerol-phosphate synthase subunit HisH: THL1_5394.
6) D-erythro-1-(Imidazol-4-yl)glycerol 3-phosphate <=> 3-(Imidazol-4-yl)-2-oxopropyl phosphate. D-erythro-1-(Imidazol-4-yl)glycerol 3-phosphate <=> 3-(Imidazol-4-yl)-2-oxopropyl phosphate + H2O (R03457, EC 4.2.1.19). Catalysed by imidazoleglycerol-phosphate dehydratase: THL1_5395.
7) 3-(Imidazol-4-yl)-2-oxopropyl phosphate <=> L-Histidinol phosphate. L-Histidinol phosphate + 2-Oxoglutarate <=> 3-(Imidazol-4-yl)-2-oxopropyl phosphate + L-Glutamate (R03243, EC 2.6.1.9). Catalysed by histidinol-phosphate aminotransferase: THL1_1088, THL1_3881.
8) L-Histidinol phosphate <=> L-Histidinol. L-Histidinol phosphate + H2O <=> L-Histidinol + Orthophosphate (R03013, EC 3.1.3.15). Catalysed by histidinol-phosphatase: THL1_4031.
9) L-Histidinol <=> L-Histidinal. L-Histidinol + NAD+ <=> L-Histidinal + NADH + H+ (R03012, EC 1.1.1.23). Catalysed by histidinol dehydrogenase: THL1_1087.
10) L-Histidinal <=> L-Histidine. L-Histidinal + H2O + NAD+ <=> L-Histidine + NADH + H+ (R01163, EC 1.1.1.23). Catalysed by histidinol dehydrogenase: THL1_1087.

## Heme biosynthesis, plants and bacteria, glutamate => heme (module M00121, complete in this genome)
1) L-Glutamate <=> L-Glutamyl-tRNA(Glu). tRNA(Glu) + L-Glutamate + ATP <=> L-Glutamyl-tRNA(Glu) + Diphosphate + AMP (R05578, EC 6.1.1.17). Catalysed by glutamyl-tRNA synthetase: THL1_2001.
2) L-Glutamyl-tRNA(Glu) <=> (S)-4-Amino-5-oxopentanoate. L-Glutamyl-tRNA(Glu) + NADPH + H+ <=> (S)-4-Amino-5-oxopentanoate + tRNA(Glu) + NADP+ (R04109, EC 1.2.1.70). Catalysed by glutamyl-tRNA reductase: THL1_4840.
3) (S)-4-Amino-5-oxopentanoate <=> 5-Aminolevulinate. 5-Aminolevulinate <=> (S)-4-Amino-5-oxopentanoate (R02272, EC 5.4.3.8). Catalysed by glutamate-1-semialdehyde 2,1-aminomutase: THL1_5709, THL1_869.
4) 5-Aminolevulinate <=> Porphobilinogen. 2 5-Aminolevulinate <=> Porphobilinogen + 2 H2O (R00036, EC 4.2.1.24). Catalysed by porphobilinogen synthase: THL1_5513.
5) Porphobilinogen <=> Hydroxymethylbilane. 4 Porphobilinogen + H2O <=> Hydroxymethylbilane + 4 Ammonia (R00084, EC 2.5.1.61). Catalysed by hydroxymethylbilane synthase: THL1_5535.
6) Hydroxymethylbilane <=> Uroporphyrinogen III. Hydroxymethylbilane <=> Uroporphyrinogen III + H2O (R03165, EC 4.2.1.75). Catalysed by uroporphyrinogen-III synthase: THL1_5534.
7) Uroporphyrinogen III <=> Coproporphyrinogen III. Uroporphyrinogen III <=> Coproporphyrinogen III + 4 CO2 (R03197, EC 4.1.1.37). Catalysed by uroporphyrinogen decarboxylase: THL1_5294.
8) Coproporphyrinogen III <=> Protoporphyrinogen IX. Coproporphyrinogen III + Oxygen <=> Protoporphyrinogen IX + 2 CO2 + 2 H2O (R03220, EC 1.3.3.3). Catalysed by coproporphyrinogen III oxidase: THL1_26. Alternatively: Coproporphyrinogen III + 2 S-Adenosyl-L-methionine <=> Protoporphyrinogen IX + 2 CO2 + 2 L-Methionine + 2 5'-Deoxyadenosine (R06895, EC 1.3.98.3). Catalysed by oxygen-independent coproporphyrinogen III oxidase: THL1_3820.
9) Protoporphyrinogen IX => Protoporphyrin. Protoporphyrinogen IX + 3 Acceptor <=> Protoporphyrin + 3 Reduced acceptor (R12605, EC 1.3.99.-). Catalysed by protoporphyrinogen IX oxidase: THL1_680.
10) Protoporphyrin <=> Heme. Protoporphyrin + Fe2+ <=> Heme + 2 H+ (R00310, EC 4.98.1.1). Catalysed by protoporphyrin/coproporphyrin ferrochelatase: THL1_4822.

## Riboflavin biosynthesis, plants and bacteria, GTP => riboflavin/FMN/FAD (module M00125, complete in this genome)
1) GTP <=> 2,5-Diamino-6-(5-phospho-D-ribosylamino)pyrimidin-4(3H)-one. GTP + 4 H2O <=> Formate + 2,5-Diamino-6-(5-phospho-D-ribosylamino)pyrimidin-4(3H)-one + 2 Orthophosphate (R00425, EC 3.5.4.25). Catalysed by GTP cyclohydrolase II: THL1_4160, THL1_777; 3,4-dihydroxy 2-butanone 4-phosphate synthase / GTP cyclohydrolase II: THL1_1307, THL1_1457, THL1_4161, THL1_771.
2) 2,5-Diamino-6-(5-phospho-D-ribosylamino)pyrimidin-4(3H)-one <=> 5-Amino-6-(5'-phosphoribosylamino)uracil. 2,5-Diamino-6-(5-phospho-D-ribosylamino)pyrimidin-4(3H)-one + H2O <=> 5-Amino-6-(5'-phosphoribosylamino)uracil + Ammonia (R03459, EC 3.5.4.26). Catalysed by diaminohydroxyphosphoribosylaminopyrimidine deaminase / 5-amino-6-(5-phosphoribosylamino)uracil reductase: THL1_769.
3) 5-Amino-6-(5'-phosphoribosylamino)uracil <=> 5-Amino-6-(5'-phospho-D-ribitylamino)uracil. 5-Amino-6-(5'-phospho-D-ribitylamino)uracil + NADP+ <=> 5-Amino-6-(5'-phosphoribosylamino)uracil + NADPH + H+ (R03458, EC 1.1.1.193). Catalysed by diaminohydroxyphosphoribosylaminopyrimidine deaminase / 5-amino-6-(5-phosphoribosylamino)uracil reductase: THL1_769.
4) 5-Amino-6-(5'-phospho-D-ribitylamino)uracil <=> 5-Amino-6-(1-D-ribitylamino)uracil. 5-Amino-6-(5'-phospho-D-ribitylamino)uracil + H2O <=> 5-Amino-6-(1-D-ribitylamino)uracil + Orthophosphate (R07280, EC 3.1.3.104). Catalysed by FMN hydrolase / 5-amino-6-(5-phospho-D-ribitylamino)uracil phosphatase: THL1_5549.
5) New starting compound: D-Ribulose 5-phosphate <=> L-3,4-Dihydroxybutan-2-one 4-phosphate. D-Ribulose 5-phosphate <=> L-3,4-Dihydroxybutan-2-one 4-phosphate + Formate (R07281, EC 4.1.99.12). Catalysed by 3,4-dihydroxy 2-butanone 4-phosphate synthase / GTP cyclohydrolase II: THL1_1307, THL1_1457, THL1_4161, THL1_771.
6) 5-Amino-6-(1-D-ribitylamino)uracil + L-3,4-Dihydroxybutan-2-one 4-phosphate <=> 6,7-Dimethyl-8-(D-ribityl)lumazine. 5-Amino-6-(1-D-ribitylamino)uracil + L-3,4-Dihydroxybutan-2-one 4-phosphate <=> 6,7-Dimethyl-8-(D-ribityl)lumazine + 2 H2O + Orthophosphate (R04457, EC 2.5.1.78). Catalysed by 6,7-dimethyl-8-ribityllumazine synthase: THL1_4156, THL1_772.
7) 6,7-Dimethyl-8-(D-ribityl)lumazine <=> Riboflavin. 2 6,7-Dimethyl-8-(D-ribityl)lumazine <=> Riboflavin + 5-Amino-6-(1-D-ribitylamino)uracil (R00066, EC 2.5.1.9). Catalysed by riboflavin synthase: THL1_4157, THL1_770.
8) Riboflavin <=> FMN. ATP + Riboflavin <=> ADP + FMN (R00549, EC 2.7.1.26). Catalysed by riboflavin kinase / FMN adenylyltransferase: THL1_972.
9) FMN <=> FAD. ATP + FMN <=> Diphosphate + FAD (R00161, EC 2.7.7.2). Catalysed by riboflavin kinase / FMN adenylyltransferase: THL1_972.

## Ubiquinone biosynthesis, prokaryotes, chorismate (+ polyprenyl-PP) => ubiquinol (module M00117, complete in this genome)
1) Chorismate <=> 4-Hydroxybenzoate. 4-Hydroxybenzoate + Pyruvate <=> Chorismate (R01302, EC 4.1.3.40). Catalysed by chorismate lyase: THL1_5644.
2) 4-Hydroxybenzoate + all-trans-Polyprenyl diphosphate <=> 4-Hydroxy-3-polyprenylbenzoate. all-trans-Polyprenyl diphosphate + 4-Hydroxybenzoate <=> 4-Hydroxy-3-polyprenylbenzoate + Diphosphate (R05000, EC 2.5.1.39). Catalysed by 4-hydroxybenzoate polyprenyltransferase: THL1_5645.
3) 4-Hydroxy-3-polyprenylbenzoate <=> 2-Polyprenylphenol. 2-Polyprenylphenol + CO2 <=> 4-Hydroxy-3-polyprenylbenzoate (R04985, EC 4.1.1.98). Catalysed by 4-hydroxy-3-polyprenylbenzoate decarboxylase: THL1_5508; flavin prenyltransferase: THL1_829, THL1_888.
4) 2-Polyprenylphenol <=> 2-Polyprenyl-6-hydroxyphenol. 2-Polyprenylphenol + NADPH + H+ + Oxygen <=> 2-Polyprenyl-6-hydroxyphenol + NADP+ + H2O (R08768, EC 1.14.13.240). Catalysed by 2-polyprenylphenol 6-hydroxylase: THL1_5494.
5) 2-Polyprenyl-6-hydroxyphenol <=> 2-Polyprenyl-6-methoxyphenol. 2-Polyprenyl-6-hydroxyphenol + S-Adenosyl-L-methionine <=> 2-Polyprenyl-6-methoxyphenol + S-Adenosyl-L-homocysteine (R08769, EC 2.1.1.222). Catalysed by 2-polyprenyl-6-hydroxyphenyl methylase / 3-demethylubiquinone-9 3-methyltransferase: THL1_3887.
6) 2-Polyprenyl-6-methoxyphenol <=> 2-Methoxy-6-all-trans-polyprenyl-1,4-benzoquinol. 2-Polyprenyl-6-methoxyphenol + Oxygen <=> 2-Methoxy-6-all-trans-polyprenyl-1,4-benzoquinol + H2O (R12658, EC 1.14.13.-). Catalysed by 2-octaprenyl-6-methoxyphenol hydroxylase: THL1_5495.
7) 2-Methoxy-6-all-trans-polyprenyl-1,4-benzoquinol <=> 5-Methoxy-2-methyl-3-(all-trans-polyprenyl)benzene-1,4-diol. S-Adenosyl-L-methionine + 2-Methoxy-6-all-trans-polyprenyl-1,4-benzoquinol <=> S-Adenosyl-L-homocysteine + 5-Methoxy-2-methyl-3-(all-trans-polyprenyl)benzene-1,4-diol (R09737, EC 2.1.1.201). Catalysed by demethylmenaquinone methyltransferase / 2-methoxy-6-polyprenyl-1,4-benzoquinol methylase: THL1_5325.
8) 5-Methoxy-2-methyl-3-(all-trans-polyprenyl)benzene-1,4-diol <=> 3-Demethylubiquinol. 5-Methoxy-2-methyl-3-(all-trans-polyprenyl)benzene-1,4-diol + Reduced acceptor + Oxygen <=> 3-Demethylubiquinol + Acceptor + H2O (R12067, EC 1.14.99.60). Catalysed by 3-demethoxyubiquinol 3-hydroxylase: THL1_674.
9) 3-Demethylubiquinol <=> Ubiquinol. S-Adenosyl-L-methionine + 3-Demethylubiquinol <=> S-Adenosyl-L-homocysteine + Ubiquinol (R12657, EC 2.1.1.64). Catalysed by 2-polyprenyl-6-hydroxyphenyl methylase / 3-demethylubiquinone-9 3-methyltransferase: THL1_3887.

## Siroheme biosynthesis, glutamyl-tRNA => siroheme (module M00846, complete in this genome)
1) L-Glutamyl-tRNA(Glu) <=> (S)-4-Amino-5-oxopentanoate. Reaction R04109 (THL1_4840), as in step 2 of module M00121.
2) (S)-4-Amino-5-oxopentanoate <=> 5-Aminolevulinate. Reaction R02272 (THL1_5709, THL1_869), as in step 3 of module M00121.
3) 5-Aminolevulinate <=> Porphobilinogen. Reaction R00036 (THL1_5513), as in step 4 of module M00121.
4) Porphobilinogen <=> Hydroxymethylbilane. Reaction R00084 (THL1_5535), as in step 5 of module M00121.
5) Hydroxymethylbilane <=> Uroporphyrinogen III. Reaction R03165 (THL1_5534), as in step 6 of module M00121.
6) Uroporphyrinogen III <=> Precorrin 2. 2 S-Adenosyl-L-methionine + Uroporphyrinogen III <=> 2 S-Adenosyl-L-homocysteine + Precorrin 2 (R03194, EC 2.1.1.107). Catalysed by uroporphyrin-III C-methyltransferase / precorrin-2 dehydrogenase / sirohydrochlorin ferrochelatase: THL1_2487; uroporphyrin-III C-methyltransferase: THL1_3667; uroporphyrin-III C-methyltransferase: THL1_5533.
7) Precorrin 2 <=> Sirohydrochlorin. Precorrin 2 + NAD+ <=> Sirohydrochlorin + NADH + H+ (R03947, EC 1.3.1.76). Catalysed by uroporphyrin-III C-methyltransferase / precorrin-2 dehydrogenase / sirohydrochlorin ferrochelatase: THL1_2487.
8) Sirohydrochlorin <=> Siroheme. Siroheme + 2 H+ <=> Fe2+ + Sirohydrochlorin (R02864, EC 4.99.1.4). Catalysed by uroporphyrin-III C-methyltransferase / precorrin-2 dehydrogenase / sirohydrochlorin ferrochelatase: THL1_2487.

## Shikimate pathway, phosphoenolpyruvate + erythrose-4P => chorismate (module M00022, complete in this genome)
1) Phosphoenolpyruvate + D-Erythrose 4-phosphate <=> 2-Dehydro-3-deoxy-D-arabino-heptonate 7-phosphate. Phosphoenolpyruvate + D-Erythrose 4-phosphate + H2O <=> 2-Dehydro-3-deoxy-D-arabino-heptonate 7-phosphate + Orthophosphate (R01826, EC 2.5.1.54). Catalysed by 3-deoxy-7-phosphoheptulonate synthase: THL1_2313, THL1_2361, THL1_749.
2) 2-Dehydro-3-deoxy-D-arabino-heptonate 7-phosphate <=> 3-Dehydroquinate. 2-Dehydro-3-deoxy-D-arabino-heptonate 7-phosphate <=> 3-Dehydroquinate + Orthophosphate (R03083, EC 4.2.3.4). Catalysed by 3-dehydroquinate synthase: THL1_5298.
3) 3-Dehydroquinate <=> 3-Dehydroshikimate. 3-Dehydroquinate <=> 3-Dehydroshikimate + H2O (R03084, EC 4.2.1.10). Catalysed by 3-dehydroquinate dehydratase II: THL1_2539, THL1_5131.
4) 3-Dehydroshikimate <=> Shikimate. Shikimate + NADP+ <=> 3-Dehydroshikimate + NADPH + H+ (R02413, EC 1.1.1.25). Catalysed by shikimate dehydrogenase: THL1_27.
5) Shikimate <=> Shikimate 3-phosphate. ATP + Shikimate <=> ADP + Shikimate 3-phosphate (R02412, EC 2.7.1.71). Catalysed by shikimate kinase: THL1_5299.
6) Shikimate 3-phosphate <=> 5-O-(1-Carboxyvinyl)-3-phosphoshikimate. Phosphoenolpyruvate + Shikimate 3-phosphate <=> Orthophosphate + 5-O-(1-Carboxyvinyl)-3-phosphoshikimate (R03460, EC 2.5.1.19). Catalysed by cyclohexadieny/prephenate dehydrogenase / 3-phosphoshikimate 1-carboxyvinyltransferase: THL1_3880.
7) 5-O-(1-Carboxyvinyl)-3-phosphoshikimate <=> Chorismate. 5-O-(1-Carboxyvinyl)-3-phosphoshikimate <=> Chorismate + Orthophosphate (R01714, EC 4.2.3.5). Catalysed by chorismate synthase: THL1_3694.

## Tryptophan biosynthesis, chorismate => tryptophan (module M00023, complete in this genome)
1) Chorismate <=> Anthranilate. Chorismate + Ammonia <=> Anthranilate + Pyruvate + H2O (R00985, EC 4.1.3.27). Catalysed by anthranilate synthase component I: THL1_534; anthranilate synthase component II: THL1_668. Alternatively: Chorismate + L-Glutamine <=> Anthranilate + Pyruvate + L-Glutamate (R00986, EC 4.1.3.27). Catalysed by anthranilate synthase component I: THL1_534; anthranilate synthase component II: THL1_668.
2) Anthranilate <=> N-(5-Phospho-D-ribosyl)anthranilate. N-(5-Phospho-D-ribosyl)anthranilate + Diphosphate <=> Anthranilate + 5-Phospho-alpha-D-ribose 1-diphosphate (R01073, EC 2.4.2.18). Catalysed by anthranilate phosphoribosyltransferase: THL1_669.
3) N-(5-Phospho-D-ribosyl)anthranilate <=> 1-(2-Carboxyphenylamino)-1-deoxy-D-ribulose 5-phosphate (R03509, EC 5.3.1.24). Catalysed by phosphoribosylanthranilate isomerase: THL1_2025.
4) 1-(2-Carboxyphenylamino)-1-deoxy-D-ribulose 5-phosphate <=> Indoleglycerol phosphate. 1-(2-Carboxyphenylamino)-1-deoxy-D-ribulose 5-phosphate <=> Indoleglycerol phosphate + CO2 + H2O (R03508, EC 4.1.1.48). Catalysed by indole-3-glycerol phosphate synthase: THL1_670.
5) Indoleglycerol phosphate <=> L-Tryptophan. L-Serine + Indoleglycerol phosphate <=> L-Tryptophan + D-Glyceraldehyde 3-phosphate + H2O (R02722, EC 4.2.1.20). Catalysed by tryptophan synthase alpha chain: THL1_33; tryptophan synthase beta chain: THL1_34.

## Glyoxylate cycle (module M00012, complete in this genome)
1) Acetyl-CoA + Oxaloacetate <=> Citrate. Citrate + CoA <=> Acetyl-CoA + H2O + Oxaloacetate (R00351, EC 2.3.3.1, 2.3.3.5). Catalysed by citrate synthase: THL1_2172; 2-methylcitrate synthase: THL1_3679.
2) Citrate <=> cis-Aconitate. Citrate <=> cis-Aconitate + H2O (R01325, EC 4.2.1.3). Catalysed by aconitate hydratase 2 / 2-methylisocitrate dehydratase: THL1_3656; aconitate hydratase A / 2-methylisocitrate dehydratase: THL1_3795.
3) cis-Aconitate <=> Isocitrate. Isocitrate <=> cis-Aconitate + H2O (R01900, EC 4.2.1.3). Catalysed by aconitate hydratase 2 / 2-methylisocitrate dehydratase: THL1_3656; aconitate hydratase A / 2-methylisocitrate dehydratase: THL1_3795.
4) Isocitrate <=> Glyoxylate. Isocitrate <=> Succinate + Glyoxylate (R00479, EC 4.1.3.1). Catalysed by isocitrate/methylisocitrate lyase: THL1_2464.
5) Acetyl-CoA + Glyoxylate <=> (S)-Malate. (S)-Malate + CoA <=> Acetyl-CoA + H2O + Glyoxylate (R00472, EC 2.3.3.9). Catalysed by malate synthase: THL1_423.
6) (S)-Malate <=> Oxaloacetate. (S)-Malate + NAD+ <=> Oxaloacetate + NADH + H+ (R00342, EC 1.1.1.37). Catalysed by malate dehydrogenase: THL1_2223.

## Threonine biosynthesis, aspartate => homoserine => threonine (module M00018, complete in this genome)
1) L-Aspartate <=> 4-Phospho-L-aspartate. ATP + L-Aspartate <=> ADP + 4-Phospho-L-aspartate (R00480, EC 2.7.2.4). Catalysed by aspartate kinase: THL1_4280.
2) 4-Phospho-L-aspartate <=> L-Aspartate 4-semialdehyde. L-Aspartate 4-semialdehyde + Orthophosphate + NADP+ <=> 4-Phospho-L-aspartate + NADPH + H+ (R02291, EC 1.2.1.11). Catalysed by aspartate-semialdehyde dehydrogenase: THL1_2015.
3) L-Aspartate 4-semialdehyde <=> L-Homoserine. L-Homoserine + NAD+ <=> L-Aspartate 4-semialdehyde + NADH + H+ (R01773, EC 1.1.1.3). Catalysed by homoserine dehydrogenase: THL1_1586, THL1_4651. Alternatively: L-Homoserine + NADP+ <=> L-Aspartate 4-semialdehyde + NADPH + H+ (R01775, EC 1.1.1.3). Catalysed by homoserine dehydrogenase: THL1_1586, THL1_4651.
4) L-Homoserine <=> O-Phospho-L-homoserine. ATP + L-Homoserine <=> ADP + O-Phospho-L-homoserine (R01771, EC 2.7.1.39). Catalysed by phosphoserine / homoserine phosphotransferase: THL1_2370; homoserine kinase type II: THL1_71.
5) O-Phospho-L-homoserine <=> L-Threonine. O-Phospho-L-homoserine + H2O <=> L-Threonine + Orthophosphate (R01466, EC 4.2.3.1). Catalysed by threonine synthase: THL1_1584, THL1_4650.

## Pantothenate biosynthesis, valine/L-aspartate => pantothenate (module M00119, complete in this genome)
1) L-Valine <=> 3-Methyl-2-oxobutanoic acid. Reaction R01214 (THL1_5276), as in step 5 of module M00019.
2) 3-Methyl-2-oxobutanoic acid <=> 2-Dehydropantoate. 5,10-Methylenetetrahydrofolate + 3-Methyl-2-oxobutanoic acid + H2O <=> Tetrahydrofolate + 2-Dehydropantoate (R01226, EC 2.1.2.11). Catalysed by 3-methyl-2-oxobutanoate hydroxymethyltransferase: THL1_4902.
3) 2-Dehydropantoate <=> (R)-Pantoate. (R)-Pantoate + NADP+ <=> 2-Dehydropantoate + NADPH + H+ (R02472, EC 1.1.1.169). Catalysed by 2-dehydropantoate 2-reductase: THL1_1144, THL1_2364.
4) New starting compound: L-Aspartate <=> beta-Alanine. L-Aspartate <=> beta-Alanine + CO2 (R00489, EC 4.1.1.11). Catalysed by aspartate 1-decarboxylase: THL1_4904.
5) (R)-Pantoate + beta-Alanine <=> Pantothenate. ATP + (R)-Pantoate + beta-Alanine <=> AMP + Diphosphate + Pantothenate (R02473, EC 6.3.2.1). Catalysed by pantoate--beta-alanine ligase: THL1_4903.

## Leucine biosynthesis, 2-oxoisovalerate => 2-oxoisocaproate (module M00432, complete in this genome)
1) 3-Methyl-2-oxobutanoic acid + Acetyl-CoA <=> alpha-Isopropylmalate. alpha-Isopropylmalate + CoA <=> Acetyl-CoA + 3-Methyl-2-oxobutanoic acid + H2O (R01213, EC 2.3.3.13). Catalysed by 2-isopropylmalate synthase: THL1_1204, THL1_1409, THL1_4861.
2) alpha-Isopropylmalate <=> (2R,3S)-3-Isopropylmalate. alpha-Isopropylmalate <=> 2-Isopropylmaleate + H2O (R03968, EC 4.2.1.33). Catalysed by 3-isopropylmalate/(R)-2-methylmalate dehydratase large subunit: THL1_2011; 3-isopropylmalate/(R)-2-methylmalate dehydratase small subunit: THL1_2012. Then: (2R,3S)-3-Isopropylmalate <=> 2-Isopropylmaleate + H2O (R04001, EC 4.2.1.33). Catalysed by 3-isopropylmalate/(R)-2-methylmalate dehydratase large subunit: THL1_2011; 3-isopropylmalate/(R)-2-methylmalate dehydratase small subunit: THL1_2012.
3) (2R,3S)-3-Isopropylmalate => 4-Methyl-2-oxopentanoate. (2R,3S)-3-Isopropylmalate + NAD+ <=> (2S)-2-Isopropyl-3-oxosuccinate + NADH + H+ (R04426, EC 1.1.1.85). Catalysed by 3-isopropylmalate dehydrogenase: THL1_2014. Then: 4-Methyl-2-oxopentanoate + CO2 <=> (2S)-2-Isopropyl-3-oxosuccinate (R01652). Non-enzymatic.

## dTDP-L-Rha biosynthesis, Glc-1P => dTDP-L-Rha (module M00793, complete in this genome)
1) D-Glucose 1-phosphate <=> dTDP-glucose. dTTP + D-Glucose 1-phosphate <=> Diphosphate + dTDP-glucose (R02328, EC 2.7.7.24). Catalysed by glucose-1-phosphate thymidylyltransferase: THL1_5440, THL1_616.
2) dTDP-glucose <=> dTDP-4-oxo-6-deoxy-D-glucose. dTDP-glucose <=> dTDP-4-oxo-6-deoxy-D-glucose + H2O (R06513, EC 4.2.1.46). Catalysed by dTDP-glucose 4,6-dehydratase: THL1_5439, THL1_615.
3) dTDP-4-oxo-6-deoxy-D-glucose <=> dTDP-4-dehydro-beta-L-rhamnose (R06514, EC 5.1.3.13). Catalysed by dTDP-4-dehydrorhamnose 3,5-epimerase: THL1_5441, THL1_617.
4) dTDP-4-dehydro-beta-L-rhamnose <=> dTDP-L-rhamnose. dTDP-L-rhamnose + NADP+ <=> dTDP-4-dehydro-beta-L-rhamnose + NADPH + H+ (R02777, EC 1.1.1.133). Catalysed by dTDP-4-dehydrorhamnose reductase: THL1_5442, THL1_618, THL1_756.

## Phenylalanine biosynthesis, chorismate => phenylpyruvate => phenylalanine (module M00024, complete in this genome)
1) Chorismate <=> Prephenate (R01715, EC 5.4.99.5). Catalysed by chorismate mutase / prephenate dehydratase: THL1_3882.
2) Prephenate <=> Phenylpyruvate. Prephenate <=> Phenylpyruvate + H2O + CO2 (R01373, EC 4.2.1.51). Catalysed by chorismate mutase / prephenate dehydratase: THL1_3882.
3) Phenylpyruvate <=> L-Phenylalanine. L-Phenylalanine + 2-Oxoglutarate <=> Phenylpyruvate + L-Glutamate (R00694, EC 2.6.1.1, 2.6.1.57, 2.6.1.9). Catalysed by aspartate aminotransferase: THL1_1673; histidinol-phosphate aminotransferase: THL1_1088, THL1_3881; aromatic-amino-acid transaminase: THL1_1995.

## Tyrosine biosynthesis, chorismate => arogenate => tyrosine (module M00040, complete in this genome)
1) Chorismate <=> Prephenate. Reaction R01715 (THL1_3882), as in step 1 of module M00024.
2) Prephenate <=> L-Arogenate. Oxaloacetate + L-Arogenate <=> L-Aspartate + Prephenate (R01731, EC 2.6.1.57). Catalysed by aromatic-amino-acid transaminase: THL1_1995.
3) L-Arogenate <=> L-Tyrosine. L-Arogenate + NAD+ <=> L-Tyrosine + CO2 + NADH + H+ (R00732, EC 1.3.1.43). Catalysed by cyclohexadieny/prephenate dehydrogenase / 3-phosphoshikimate 1-carboxyvinyltransferase: THL1_3880.

## Cysteine biosynthesis, serine => cysteine (module M00021, complete in this genome)
1) L-Serine <=> O-Acetyl-L-serine. L-Serine + Acetyl-CoA <=> O-Acetyl-L-serine + CoA (R00586, EC 2.3.1.30). Catalysed by serine O-acetyltransferase: THL1_1183, THL1_2420.
2) O-Acetyl-L-serine + Hydrogen sulfide <=> L-Cysteine. O-Acetyl-L-serine + Hydrogen sulfide <=> L-Cysteine + Acetate (R00897, EC 2.5.1.47). Catalysed by cysteine synthase: THL1_1854, THL1_4639.

## C5 isoprenoid biosynthesis, non-mevalonate pathway (module M00096, partly present)
1) D-Glyceraldehyde 3-phosphate + Pyruvate <=> 1-Deoxy-D-xylulose 5-phosphate. Pyruvate + D-Glyceraldehyde 3-phosphate <=> 1-Deoxy-D-xylulose 5-phosphate + CO2 (R05636, EC 2.2.1.7). Catalysed by 1-deoxy-D-xylulose-5-phosphate synthase: THL1_780.
2) 1-Deoxy-D-xylulose 5-phosphate <=> 2-C-Methyl-D-erythritol 4-phosphate. 2-C-Methyl-D-erythritol 4-phosphate + NADP+ <=> 1-Deoxy-D-xylulose 5-phosphate + NADPH + H+ (R05688, EC 1.1.1.267). Catalysed by 1-deoxy-D-xylulose-5-phosphate reductoisomerase: THL1_4564.
3) 2-C-Methyl-D-erythritol 4-phosphate <=> 4-(Cytidine 5'-diphospho)-2-C-methyl-D-erythritol. 2-C-Methyl-D-erythritol 4-phosphate + CTP <=> 4-(Cytidine 5'-diphospho)-2-C-methyl-D-erythritol + Diphosphate (R05633, EC 2.7.7.60). Catalysed by 2-C-methyl-D-erythritol 4-phosphate cytidylyltransferase: THL1_4548.
4) 4-(Cytidine 5'-diphospho)-2-C-methyl-D-erythritol <=> 2-Phospho-4-(cytidine 5'-diphospho)-2-C-methyl-D-erythritol. 4-(Cytidine 5'-diphospho)-2-C-methyl-D-erythritol + ATP <=> 2-Phospho-4-(cytidine 5'-diphospho)-2-C-methyl-D-erythritol + ADP (R05634, EC 2.7.1.148). Catalysed by 4-diphosphocytidyl-2-C-methyl-D-erythritol kinase: THL1_4843.
5) 2-Phospho-4-(cytidine 5'-diphospho)-2-C-methyl-D-erythritol <=> 2-C-Methyl-D-erythritol 2,4-cyclodiphosphate. 2-Phospho-4-(cytidine 5'-diphospho)-2-C-methyl-D-erythritol <=> 2-C-Methyl-D-erythritol 2,4-cyclodiphosphate + CMP (R05637, EC 4.6.1.12). Catalysed by 2-C-methyl-D-erythritol 2,4-cyclodiphosphate synthase: THL1_4544.
